Transport in Carnobacterium maltaromaticum (part 2 of 2)
Subsystem of Carnobacterium_maltaromaticum_S44_bc39__testmultiplegenomes.RAST.fbamodel (TheMEMOLab/SalmonMicrobialGenomeAtlas_SMGA), a genome-scale metabolic model of Carnobacterium maltaromaticum. It holds 121 reactions and 255 genes.
The model file names no subsystems; reactions are grouped by the subsystem or pathway that their identifiers have in BiGG, VMH, KEGG or MetaCyc, so a group may be only a fragment of its pathway.

45. ferrichrome transport via ABC system
   H2O [cytosol_0] + ATP [cytosol_0] + Ferrichrome [extracellular_0] => ADP [cytosol_0] + Phosphate [cytosol_0] + H+ [cytosol_0] + Ferrichrome [cytosol_0]
   Genes: (Carnobacterium_maltaromaticum_S44_bc39__testmultiplegenomes.RAST.CDS.3565 or Carnobacterium_maltaromaticum_S44_bc39__testmultiplegenomes.RAST.CDS.1983 or Carnobacterium_maltaromaticum_S44_bc39__testmultiplegenomes.RAST.CDS.3564 or Carnobacterium_maltaromaticum_S44_bc39__testmultiplegenomes.RAST.CDS.1982) or (Carnobacterium_maltaromaticum_S44_bc39__testmultiplegenomes.RAST.CDS.1490 and Carnobacterium_maltaromaticum_S44_bc39__testmultiplegenomes.RAST.CDS.1492)

46. D methionine transport via ABC system, EC 7.4.2.j
   H2O [cytosol_0] + ATP [cytosol_0] + D-Methionine [extracellular_0] => ADP [cytosol_0] + Phosphate [cytosol_0] + H+ [cytosol_0] + D-Methionine [cytosol_0]
   Genes: (Carnobacterium_maltaromaticum_S44_bc39__testmultiplegenomes.RAST.CDS.221 or Carnobacterium_maltaromaticum_S44_bc39__testmultiplegenomes.RAST.CDS.3300 or Carnobacterium_maltaromaticum_S44_bc39__testmultiplegenomes.RAST.CDS.1157) and (Carnobacterium_maltaromaticum_S44_bc39__testmultiplegenomes.RAST.CDS.1155 or Carnobacterium_maltaromaticum_S44_bc39__testmultiplegenomes.RAST.CDS.1156 or Carnobacterium_maltaromaticum_S44_bc39__testmultiplegenomes.RAST.CDS.3299)

47. Butyro-betaine ABC transport
   H2O [cytosol_0] + ATP [cytosol_0] + Butyro-betaine [extracellular_0] => ADP [cytosol_0] + Phosphate [cytosol_0] + H+ [cytosol_0] + Butyro-betaine [cytosol_0]
   Genes: (Carnobacterium_maltaromaticum_S44_bc39__testmultiplegenomes.RAST.CDS.1221 or Carnobacterium_maltaromaticum_S44_bc39__testmultiplegenomes.RAST.CDS.1222 or Carnobacterium_maltaromaticum_S44_bc39__testmultiplegenomes.RAST.CDS.1676) and (Carnobacterium_maltaromaticum_S44_bc39__testmultiplegenomes.RAST.CDS.1674 or Carnobacterium_maltaromaticum_S44_bc39__testmultiplegenomes.RAST.CDS.1220) and (Carnobacterium_maltaromaticum_S44_bc39__testmultiplegenomes.RAST.CDS.1675 or Carnobacterium_maltaromaticum_S44_bc39__testmultiplegenomes.RAST.CDS.1220)

48. Gly-Cys ABC transporters, EC 3.A.1.5.-
   H2O [cytosol_0] + ATP [cytosol_0] + Gly-Cys [extracellular_0] => ADP [cytosol_0] + Phosphate [cytosol_0] + H+ [cytosol_0] + Gly-Cys [cytosol_0]
   Genes: Carnobacterium_maltaromaticum_S44_bc39__testmultiplegenomes.RAST.CDS.2682 or Carnobacterium_maltaromaticum_S44_bc39__testmultiplegenomes.RAST.CDS.2681

49. putrescine transport via ABC system, EC 3.6.3.31
   H2O [cytosol_0] + ATP [cytosol_0] + Putrescine [extracellular_0] => ADP [cytosol_0] + Phosphate [cytosol_0] + H+ [cytosol_0] + Putrescine [cytosol_0]
   Genes: (Carnobacterium_maltaromaticum_S44_bc39__testmultiplegenomes.RAST.CDS.4093 or Carnobacterium_maltaromaticum_S44_bc39__testmultiplegenomes.RAST.CDS.490 or Carnobacterium_maltaromaticum_S44_bc39__testmultiplegenomes.RAST.CDS.4092) or (Carnobacterium_maltaromaticum_S44_bc39__testmultiplegenomes.RAST.CDS.491 or Carnobacterium_maltaromaticum_S44_bc39__testmultiplegenomes.RAST.CDS.4089 or Carnobacterium_maltaromaticum_S44_bc39__testmultiplegenomes.RAST.CDS.4090 or Carnobacterium_maltaromaticum_S44_bc39__testmultiplegenomes.RAST.CDS.492) or (Carnobacterium_maltaromaticum_S44_bc39__testmultiplegenomes.RAST.CDS.488 or Carnobacterium_maltaromaticum_S44_bc39__testmultiplegenomes.RAST.CDS.4091) or (Carnobacterium_maltaromaticum_S44_bc39__testmultiplegenomes.RAST.CDS.4094 or Carnobacterium_maltaromaticum_S44_bc39__testmultiplegenomes.RAST.CDS.489)

50. Transport of putrescine extracellular
   H+ [extracellular_0] + Putrescine [extracellular_0] <=> Putrescine [cytosol_0] + H+ [cytosol_0]
   Genes: unknown gene

51. Xanthine ion-coupled transport, EC 2.A.40.-.-
   H+ [extracellular_0] + XAN [extracellular_0] <=> H+ [cytosol_0] + XAN [cytosol_0]
   Genes: Carnobacterium_maltaromaticum_S44_bc39__testmultiplegenomes.RAST.CDS.1030

52. allantoin transport in via proton symport
   H+ [extracellular_0] + Allantoin [extracellular_0] <=> H+ [cytosol_0] + Allantoin [cytosol_0]
   Genes: Carnobacterium_maltaromaticum_S44_bc39__testmultiplegenomes.RAST.CDS.241 or Carnobacterium_maltaromaticum_S44_bc39__testmultiplegenomes.RAST.CDS.240

53. riboflavin transport in via proton symport
   H+ [extracellular_0] + Riboflavin [extracellular_0] <=> H+ [cytosol_0] + Riboflavin [cytosol_0]
   Genes: Carnobacterium_maltaromaticum_S44_bc39__testmultiplegenomes.RAST.CDS.1804

54. K plus importing ATPase, EC 3.6.3.10, 3.6.3.12, 7.2.2.d
   H2O [cytosol_0] + ATP [cytosol_0] + K+ [extracellular_0] => ADP [cytosol_0] + Phosphate [cytosol_0] + H+ [cytosol_0] + K+ [cytosol_0]
   Genes: Carnobacterium_maltaromaticum_S44_bc39__testmultiplegenomes.RAST.CDS.813 or Carnobacterium_maltaromaticum_S44_bc39__testmultiplegenomes.RAST.CDS.814 or Carnobacterium_maltaromaticum_S44_bc39__testmultiplegenomes.RAST.CDS.811

55. iron (II) transport via diffusion (extracellular to periplasm)
   Fe2+ [cytosol_0] <=> Fe2+ [extracellular_0]
   Genes: Carnobacterium_maltaromaticum_S44_bc39__testmultiplegenomes.RAST.CDS.2357

56. Maltose-ABC transport, EC 3.6.3.18, 3.6.3.19, 3.A.1.1.-
   H2O [cytosol_0] + ATP [cytosol_0] + Maltose [extracellular_0] => ADP [cytosol_0] + Phosphate [cytosol_0] + H+ [cytosol_0] + Maltose [cytosol_0]
   Genes: Carnobacterium_maltaromaticum_S44_bc39__testmultiplegenomes.RAST.CDS.2839 or (Carnobacterium_maltaromaticum_S44_bc39__testmultiplegenomes.RAST.CDS.2676 or Carnobacterium_maltaromaticum_S44_bc39__testmultiplegenomes.RAST.CDS.517) or Carnobacterium_maltaromaticum_S44_bc39__testmultiplegenomes.RAST.CDS.2838 or Carnobacterium_maltaromaticum_S44_bc39__testmultiplegenomes.RAST.CDS.2677 or Carnobacterium_maltaromaticum_S44_bc39__testmultiplegenomes.RAST.CDS.2837

57. Glycine betaine transport via ABC system, EC 3.A.1.12.-
   H2O [cytosol_0] + ATP [cytosol_0] + BET [extracellular_0] => ADP [cytosol_0] + Phosphate [cytosol_0] + H+ [cytosol_0] + BET [cytosol_0]
   Genes: (Carnobacterium_maltaromaticum_S44_bc39__testmultiplegenomes.RAST.CDS.1221 or Carnobacterium_maltaromaticum_S44_bc39__testmultiplegenomes.RAST.CDS.1676 or Carnobacterium_maltaromaticum_S44_bc39__testmultiplegenomes.RAST.CDS.1222) or ((Carnobacterium_maltaromaticum_S44_bc39__testmultiplegenomes.RAST.CDS.1220 or Carnobacterium_maltaromaticum_S44_bc39__testmultiplegenomes.RAST.CDS.1674) and (Carnobacterium_maltaromaticum_S44_bc39__testmultiplegenomes.RAST.CDS.1220 or Carnobacterium_maltaromaticum_S44_bc39__testmultiplegenomes.RAST.CDS.1675) and (Carnobacterium_maltaromaticum_S44_bc39__testmultiplegenomes.RAST.CDS.1222 or Carnobacterium_maltaromaticum_S44_bc39__testmultiplegenomes.RAST.CDS.1676 or Carnobacterium_maltaromaticum_S44_bc39__testmultiplegenomes.RAST.CDS.1221))

58. ATP phosphohydrolase ferric ion transporting, EC 3.6.3.30, 7.2.2.e
   H2O [cytosol_0] + ATP [cytosol_0] + fe3 [extracellular_0] => ADP [cytosol_0] + Phosphate [cytosol_0] + H+ [cytosol_0] + fe3 [cytosol_0]
   Genes: unknown gene

59. manganese transport in via proton symport, EC 2.A.55.-.-
   Mn2+ [extracellular_0] + H+ [extracellular_0] => Mn2+ [cytosol_0] + H+ [cytosol_0]
   Genes: Carnobacterium_maltaromaticum_S44_bc39__testmultiplegenomes.RAST.CDS.1938

60. cobalt (Co+2) transport via diffusion (extracellular to periplasm)
   Co2+ [cytosol_0] <=> Co2+ [extracellular_0]
   Genes: Carnobacterium_maltaromaticum_S44_bc39__testmultiplegenomes.RAST.CDS.2497 or Carnobacterium_maltaromaticum_S44_bc39__testmultiplegenomes.RAST.CDS.3936 or Carnobacterium_maltaromaticum_S44_bc39__testmultiplegenomes.RAST.CDS.134 or Carnobacterium_maltaromaticum_S44_bc39__testmultiplegenomes.RAST.CDS.2498

61. arsenobetaine transport in via ABC system
   H2O [cytosol_0] + ATP [cytosol_0] + ARSENOBETAINE [extracellular_0] => ADP [cytosol_0] + Phosphate [cytosol_0] + H+ [cytosol_0] + ARSENOBETAINE [cytosol_0]
   Genes: (Carnobacterium_maltaromaticum_S44_bc39__testmultiplegenomes.RAST.CDS.1675 or Carnobacterium_maltaromaticum_S44_bc39__testmultiplegenomes.RAST.CDS.1220) and (Carnobacterium_maltaromaticum_S44_bc39__testmultiplegenomes.RAST.CDS.1674 or Carnobacterium_maltaromaticum_S44_bc39__testmultiplegenomes.RAST.CDS.1220) and (Carnobacterium_maltaromaticum_S44_bc39__testmultiplegenomes.RAST.CDS.1222 or Carnobacterium_maltaromaticum_S44_bc39__testmultiplegenomes.RAST.CDS.1676 or Carnobacterium_maltaromaticum_S44_bc39__testmultiplegenomes.RAST.CDS.1221)

62. L-methionine S-oxide transport via ABC system
   H2O [cytosol_0] + ATP [cytosol_0] + L-Methionine S-oxide [extracellular_0] => ADP [cytosol_0] + Phosphate [cytosol_0] + H+ [cytosol_0] + L-Methionine S-oxide [cytosol_0]
   Genes: (Carnobacterium_maltaromaticum_S44_bc39__testmultiplegenomes.RAST.CDS.221 or Carnobacterium_maltaromaticum_S44_bc39__testmultiplegenomes.RAST.CDS.1157 or Carnobacterium_maltaromaticum_S44_bc39__testmultiplegenomes.RAST.CDS.3300) and (Carnobacterium_maltaromaticum_S44_bc39__testmultiplegenomes.RAST.CDS.1156 or Carnobacterium_maltaromaticum_S44_bc39__testmultiplegenomes.RAST.CDS.3299 or Carnobacterium_maltaromaticum_S44_bc39__testmultiplegenomes.RAST.CDS.1155)

63. Mercury (Hg+2) ABC transporter (periplasm)
   H2O [cytosol_0] + ATP [cytosol_0] + Hg2+ [cytosol_0] => ADP [cytosol_0] + Phosphate [cytosol_0] + H+ [cytosol_0] + Hg2+ [extracellular_0]
   Genes: Carnobacterium_maltaromaticum_S44_bc39__testmultiplegenomes.RAST.CDS.828 or Carnobacterium_maltaromaticum_S44_bc39__testmultiplegenomes.RAST.CDS.2811 or Carnobacterium_maltaromaticum_S44_bc39__testmultiplegenomes.RAST.CDS.1685 or Carnobacterium_maltaromaticum_S44_bc39__testmultiplegenomes.RAST.CDS.1683 or Carnobacterium_maltaromaticum_S44_bc39__testmultiplegenomes.RAST.CDS.827 or Carnobacterium_maltaromaticum_S44_bc39__testmultiplegenomes.RAST.CDS.3693 or Carnobacterium_maltaromaticum_S44_bc39__testmultiplegenomes.RAST.CDS.1684 or Carnobacterium_maltaromaticum_S44_bc39__testmultiplegenomes.RAST.CDS.2812 or Carnobacterium_maltaromaticum_S44_bc39__testmultiplegenomes.RAST.CDS.4150 or Carnobacterium_maltaromaticum_S44_bc39__testmultiplegenomes.RAST.CDS.847 or Carnobacterium_maltaromaticum_S44_bc39__testmultiplegenomes.RAST.CDS.4151

64. ethanolamine transport in/out via proton symport, EC 2.A.3.5.-
   H+ [extracellular_0] + Aminoethanol [extracellular_0] <=> H+ [cytosol_0] + Aminoethanol [cytosol_0]
   Genes: Carnobacterium_maltaromaticum_S44_bc39__testmultiplegenomes.RAST.CDS.562

65. monosaccharide transporting ATPase, EC 3.6.3.17
   H2O [cytosol_0] + ATP [cytosol_0] + D-Ribose [extracellular_0] => ADP [cytosol_0] + Phosphate [cytosol_0] + H+ [cytosol_0] + D-Ribose [cytosol_0]
   Genes: Carnobacterium_maltaromaticum_S44_bc39__testmultiplegenomes.RAST.CDS.3314 or Carnobacterium_maltaromaticum_S44_bc39__testmultiplegenomes.RAST.CDS.3313 or Carnobacterium_maltaromaticum_S44_bc39__testmultiplegenomes.RAST.CDS.3317 or (Carnobacterium_maltaromaticum_S44_bc39__testmultiplegenomes.RAST.CDS.3316 or Carnobacterium_maltaromaticum_S44_bc39__testmultiplegenomes.RAST.CDS.3315)

66. Hypoxanthine ion-coupled transport
   H+ [extracellular_0] + HYXN [extracellular_0] <=> H+ [cytosol_0] + HYXN [cytosol_0]
   Genes: Carnobacterium_maltaromaticum_S44_bc39__testmultiplegenomes.RAST.CDS.1310 or (Carnobacterium_maltaromaticum_S44_bc39__testmultiplegenomes.RAST.CDS.3223 or Carnobacterium_maltaromaticum_S44_bc39__testmultiplegenomes.RAST.CDS.3224)

67. Crotono-betaine ABC transport
   H2O [cytosol_0] + ATP [cytosol_0] + crotonobetaine [extracellular_0] => ADP [cytosol_0] + Phosphate [cytosol_0] + H+ [cytosol_0] + crotonobetaine [cytosol_0]
   Genes: (Carnobacterium_maltaromaticum_S44_bc39__testmultiplegenomes.RAST.CDS.1220 or Carnobacterium_maltaromaticum_S44_bc39__testmultiplegenomes.RAST.CDS.1675) and (Carnobacterium_maltaromaticum_S44_bc39__testmultiplegenomes.RAST.CDS.1674 or Carnobacterium_maltaromaticum_S44_bc39__testmultiplegenomes.RAST.CDS.1220) and (Carnobacterium_maltaromaticum_S44_bc39__testmultiplegenomes.RAST.CDS.1222 or Carnobacterium_maltaromaticum_S44_bc39__testmultiplegenomes.RAST.CDS.1676 or Carnobacterium_maltaromaticum_S44_bc39__testmultiplegenomes.RAST.CDS.1221)

68. nonpolar amino acid transporting ATPase, EC 3.6.3.22
   H2O [cytosol_0] + ATP [cytosol_0] + L-Isoleucine [extracellular_0] => ADP [cytosol_0] + Phosphate [cytosol_0] + H+ [cytosol_0] + L-Isoleucine [cytosol_0]
   Genes: (Carnobacterium_maltaromaticum_S44_bc39__testmultiplegenomes.RAST.CDS.1010 or Carnobacterium_maltaromaticum_S44_bc39__testmultiplegenomes.RAST.CDS.1011) or Carnobacterium_maltaromaticum_S44_bc39__testmultiplegenomes.RAST.CDS.1012 or (Carnobacterium_maltaromaticum_S44_bc39__testmultiplegenomes.RAST.CDS.1006 or Carnobacterium_maltaromaticum_S44_bc39__testmultiplegenomes.RAST.CDS.1007) or (Carnobacterium_maltaromaticum_S44_bc39__testmultiplegenomes.RAST.CDS.1008 or Carnobacterium_maltaromaticum_S44_bc39__testmultiplegenomes.RAST.CDS.1009) or Carnobacterium_maltaromaticum_S44_bc39__testmultiplegenomes.RAST.CDS.1013

69. Branched chain amino acid:H+ symporter (Isoleucine)
   L-Isoleucine [extracellular_0] + H+ [extracellular_0] <=> H+ [cytosol_0] + L-Isoleucine [cytosol_0]
   Genes: unknown gene

70. Biotin ABC transporter
   H2O [cytosol_0] + ATP [cytosol_0] + BIOT [extracellular_0] => ADP [cytosol_0] + Phosphate [cytosol_0] + H+ [cytosol_0] + BIOT [cytosol_0]
   Genes: Carnobacterium_maltaromaticum_S44_bc39__testmultiplegenomes.RAST.CDS.3791

71. Biotin uptake
   H+ [extracellular_0] + BIOT [extracellular_0] <=> BIOT [cytosol_0] + H+ [cytosol_0]
   Genes: unknown gene

72. ABC type manganese permease complex, EC 3.6.3.35, 3.A.1.15.-, 7.2.2.c
   H2O [cytosol_0] + ATP [cytosol_0] + Mn2+ [extracellular_0] => ADP [cytosol_0] + Phosphate [cytosol_0] + Mn2+ [cytosol_0] + H+ [cytosol_0]
   Genes: (Carnobacterium_maltaromaticum_S44_bc39__testmultiplegenomes.RAST.CDS.3737 or Carnobacterium_maltaromaticum_S44_bc39__testmultiplegenomes.RAST.CDS.3738) and Carnobacterium_maltaromaticum_S44_bc39__testmultiplegenomes.RAST.CDS.3739 and Carnobacterium_maltaromaticum_S44_bc39__testmultiplegenomes.RAST.CDS.3736

73. Uracil permease, EC 2.A.40.-.-
   H+ [extracellular_0] + Uracil [extracellular_0] <=> H+ [cytosol_0] + Uracil [cytosol_0]
   Genes: Carnobacterium_maltaromaticum_S44_bc39__testmultiplegenomes.RAST.CDS.2005 or Carnobacterium_maltaromaticum_S44_bc39__testmultiplegenomes.RAST.CDS.2005

74. ATP phosphohydrolase polar amino acid importing, EC 3.6.3.21, 7.4.2.1
   H2O [cytosol_0] + ATP [cytosol_0] + L-Glutamine [extracellular_0] => ADP [cytosol_0] + Phosphate [cytosol_0] + L-Glutamine [cytosol_0] + H+ [cytosol_0]
   Genes: (Carnobacterium_maltaromaticum_S44_bc39__testmultiplegenomes.RAST.CDS.1227 or Carnobacterium_maltaromaticum_S44_bc39__testmultiplegenomes.RAST.CDS.694 or Carnobacterium_maltaromaticum_S44_bc39__testmultiplegenomes.RAST.CDS.1226) or Carnobacterium_maltaromaticum_S44_bc39__testmultiplegenomes.RAST.CDS.694

75. L-glutamine reversible transport via proton symport
   H+ [extracellular_0] + L-Glutamine [extracellular_0] <=> L-Glutamine [cytosol_0] + H+ [cytosol_0]
   Genes: unknown gene

76. nonpolar amino acid transporting ATPase, EC 3.6.3.22
   H2O [cytosol_0] + ATP [cytosol_0] + L-Valine [extracellular_0] => ADP [cytosol_0] + Phosphate [cytosol_0] + H+ [cytosol_0] + L-Valine [cytosol_0]
   Genes: (Carnobacterium_maltaromaticum_S44_bc39__testmultiplegenomes.RAST.CDS.1010 or Carnobacterium_maltaromaticum_S44_bc39__testmultiplegenomes.RAST.CDS.1011) or Carnobacterium_maltaromaticum_S44_bc39__testmultiplegenomes.RAST.CDS.1012 or (Carnobacterium_maltaromaticum_S44_bc39__testmultiplegenomes.RAST.CDS.1006 or Carnobacterium_maltaromaticum_S44_bc39__testmultiplegenomes.RAST.CDS.1007) or (Carnobacterium_maltaromaticum_S44_bc39__testmultiplegenomes.RAST.CDS.1008 or Carnobacterium_maltaromaticum_S44_bc39__testmultiplegenomes.RAST.CDS.1009) or Carnobacterium_maltaromaticum_S44_bc39__testmultiplegenomes.RAST.CDS.1013

77. L-valine transport in via proton symport
   H+ [extracellular_0] + L-Valine [extracellular_0] <=> L-Valine [cytosol_0] + H+ [cytosol_0]
   Genes: unknown gene

78. Methanol diffusion
   Methanol [extracellular_0] <=> Methanol [cytosol_0]
   Genes: unknown gene

79. Potassium uptake, EC 1.A.1.-.-
   K+ [cytosol_0] => K+ [extracellular_0]
   Genes: Carnobacterium_maltaromaticum_S44_bc39__testmultiplegenomes.RAST.CDS.2552

80. Maltose permease MAL31, EC 2.A.56.-.-
   H+ [extracellular_0] + L-Malate [extracellular_0] <=> H+ [cytosol_0] + L-Malate [cytosol_0]
   Genes: Carnobacterium_maltaromaticum_S44_bc39__testmultiplegenomes.RAST.CDS.38 or Carnobacterium_maltaromaticum_S44_bc39__testmultiplegenomes.RAST.CDS.37 or Carnobacterium_maltaromaticum_S44_bc39__testmultiplegenomes.RAST.CDS.39

81. ATP phosphohydrolase (disaccharide-importing), EC 3.6.3.18
   H2O [cytosol_0] + ATP [cytosol_0] + Sucrose [extracellular_0] => ADP [cytosol_0] + Phosphate [cytosol_0] + H+ [cytosol_0] + Sucrose [cytosol_0]
   Genes: Carnobacterium_maltaromaticum_S44_bc39__testmultiplegenomes.RAST.CDS.4199 or Carnobacterium_maltaromaticum_S44_bc39__testmultiplegenomes.RAST.CDS.4200 or (Carnobacterium_maltaromaticum_S44_bc39__testmultiplegenomes.RAST.CDS.4198 or Carnobacterium_maltaromaticum_S44_bc39__testmultiplegenomes.RAST.CDS.4196 or Carnobacterium_maltaromaticum_S44_bc39__testmultiplegenomes.RAST.CDS.4197)

82. Cob(1)alamin transport via ABC system (periplasm), EC 3.6.3.33
   ATP [cytosol_0] + H2O [cytosol_0] + Cbl [extracellular_0] <=> Phosphate [cytosol_0] + Cbl [cytosol_0] + ADP [cytosol_0] + H+ [cytosol_0]
   Genes: unknown gene

83. Thiamine transporter
   Thiamin [extracellular_0] + H+ [extracellular_0] <=> Thiamin [cytosol_0] + H+ [cytosol_0]
   Genes: unknown gene

84. PHEt6, EC 2.A.3.1.-
   H+ [extracellular_0] + L-Phenylalanine [extracellular_0] <=> L-Phenylalanine [cytosol_0] + H+ [cytosol_0]
   Genes: unknown gene

85. folate transport via proton simport
   Folate [extracellular_0] + H+ [extracellular_0] <=> Folate [cytosol_0] + H+ [cytosol_0]
   Genes: unknown gene

86. Pyridoxal transport
   Pyridoxal [extracellular_0] <=> Pyridoxal [cytosol_0]
   Genes: unknown gene

87. L-asparagine transport in via proton symport
   L-Asparagine [extracellular_0] + H+ [extracellular_0] <=> H+ [cytosol_0] + L-Asparagine [cytosol_0]
   Genes: unknown gene

88. L-proline transport in via proton symport
   H+ [extracellular_0] + L-Proline [extracellular_0] <=> H+ [cytosol_0] + L-Proline [cytosol_0]
   Genes: unknown gene

89. S adenosylmethionine permease SAM3
   S-Adenosyl-L-methionine [extracellular_0] + H+ [extracellular_0] <=> H+ [cytosol_0] + S-Adenosyl-L-methionine [cytosol_0]
   Genes: unknown gene

90. L-cysteine reversible transport via proton symport
   H+ [extracellular_0] + L-Cysteine [extracellular_0] <=> H+ [cytosol_0] + L-Cysteine [cytosol_0]
   Genes: unknown gene

91. Aspartate-H+ symport
   L-Aspartate [extracellular_0] + H+ [extracellular_0] <=> H+ [cytosol_0] + L-Aspartate [cytosol_0]
   Genes: unknown gene

92. HISt2
   H+ [extracellular_0] + L-Histidine [extracellular_0] <=> H+ [cytosol_0] + L-Histidine [cytosol_0]
   Genes: unknown gene

93. L lysine transport out via proton antiport reversible
   L-Lysine [cytosol_0] + H+ [extracellular_0] <=> H+ [cytosol_0] + L-Lysine [extracellular_0]
   Genes: unknown gene

94. Nicotinate transport Plasma membrane
   Niacin [extracellular_0] <=> Niacin [cytosol_0]
   Genes: unknown gene

95. L-tryptophan transport in via proton symport, EC 2.A.3.1.-
   H+ [extracellular_0] + L-Tryptophan [extracellular_0] <=> L-Tryptophan [cytosol_0] + H+ [cytosol_0]
   Genes: unknown gene

96. glycine transport in/out via proton symport, EC 2.A.3.1.-
   H+ [extracellular_0] + Glycine [extracellular_0] <=> Glycine [cytosol_0] + H+ [cytosol_0]
   Genes: unknown gene

97. TYRt6, EC 2.A.3.1.-
   H+ [extracellular_0] + L-Tyrosine [extracellular_0] <=> L-Tyrosine [cytosol_0] + H+ [cytosol_0]
   Genes: unknown gene

98. THRt2
   L-Threonine [extracellular_0] + H+ [extracellular_0] <=> H+ [cytosol_0] + L-Threonine [cytosol_0]
   Genes: unknown gene

99. Pantothenate reversible transport via proton symport
   PAN [extracellular_0] + H+ [extracellular_0] <=> H+ [cytosol_0] + PAN [cytosol_0]
   Genes: unknown gene

100. SERt2, EC 2.A.42.-.-
   L-Serine [extracellular_0] + H+ [extracellular_0] <=> L-Serine [cytosol_0] + H+ [cytosol_0]
   Genes: unknown gene

101. L-alanine transport in via proton symport
   L-Alanine [extracellular_0] + H+ [extracellular_0] <=> H+ [cytosol_0] + L-Alanine [cytosol_0]
   Genes: unknown gene

102. Heme transport via ABC system
   ATP [cytosol_0] + H2O [cytosol_0] + Heme [extracellular_0] <=> Heme [cytosol_0] + Phosphate [cytosol_0] + ADP [cytosol_0] + H+ [cytosol_0]
   Genes: unknown gene

103. Chlorideproton antiport
   H+ [cytosol_0] + 2 Cl- [extracellular_0] => H+ [extracellular_0] + 2 Cl- [cytosol_0]
   Genes: unknown gene

104. calcium transport in/out via proton antiporter, EC 2.A.19.-.-
   H+ [cytosol_0] + Ca2+ [extracellular_0] => Ca2+ [cytosol_0] + H+ [extracellular_0]
   Genes: unknown gene

105. NADH dehydrogenase (demethylmenaquinone-8 & 2.8 protons), EC 1.6.5.3
   NAD [cytosol_0] + 2.8 H+ [extracellular_0] + 2-Demethylmenaquinol 8 [cytosol_0] => NADH [cytosol_0] + 3.8 H+ [cytosol_0] + 2-Demethylmenaquinone 8 [cytosol_0]
   Genes: unknown gene

106. Transport of arabinose low affinity extracellular
   D-Arabinose [extracellular_0] => D-Arabinose [cytosol_0]
   Genes: unknown gene

107. Tetradecanoate transport via proton symport
   Myristic acid [extracellular_0] + H+ [extracellular_0] => H+ [cytosol_0] + Myristic acid [cytosol_0]
   Genes: unknown gene

108. 1,2 diacylglycerol transport via flipping (periplasm to cytoplasm, n-C18:0)
   1,2-Diacyl-sn-glycerol dioctadecanoyl [extracellular_0] => 1,2-Diacyl-sn-glycerol dioctadecanoyl [cytosol_0]
   Genes: unknown gene

109. S-Adenosyl-L-homocysteine transporter
   S-Ribosylhomocysteine [cytosol_0] => S-Ribosylhomocysteine [extracellular_0]
   Genes: unknown gene

110. GABA specific permease
   H+ [extracellular_0] + 5-Aminolevulinate [extracellular_0] => 5-Aminolevulinate [cytosol_0] + H+ [cytosol_0]
   Genes: unknown gene

111. Copper transporting ATPase, EC 3.6.3.-, 3.6.3.4, 3.A.3.-.-
   H2O [cytosol_0] + ATP [cytosol_0] + Cu2+ [cytosol_0] => ADP [cytosol_0] + Phosphate [cytosol_0] + Cu2+ [extracellular_0] + H+ [cytosol_0]
   Genes: Carnobacterium_maltaromaticum_S44_bc39__testmultiplegenomes.RAST.CDS.847 or Carnobacterium_maltaromaticum_S44_bc39__testmultiplegenomes.RAST.CDS.4150 or Carnobacterium_maltaromaticum_S44_bc39__testmultiplegenomes.RAST.CDS.4151 or Carnobacterium_maltaromaticum_S44_bc39__testmultiplegenomes.RAST.CDS.3693 or Carnobacterium_maltaromaticum_S44_bc39__testmultiplegenomes.RAST.CDS.2812 or Carnobacterium_maltaromaticum_S44_bc39__testmultiplegenomes.RAST.CDS.1684 or Carnobacterium_maltaromaticum_S44_bc39__testmultiplegenomes.RAST.CDS.1683 or Carnobacterium_maltaromaticum_S44_bc39__testmultiplegenomes.RAST.CDS.2811 or Carnobacterium_maltaromaticum_S44_bc39__testmultiplegenomes.RAST.CDS.1685 or Carnobacterium_maltaromaticum_S44_bc39__testmultiplegenomes.RAST.CDS.827 or Carnobacterium_maltaromaticum_S44_bc39__testmultiplegenomes.RAST.CDS.828

112. Copper transport via ABC system
   H2O [cytosol_0] + ATP [cytosol_0] + Cu2+ [extracellular_0] => ADP [cytosol_0] + Phosphate [cytosol_0] + Cu2+ [cytosol_0] + H+ [cytosol_0]
   Genes: Carnobacterium_maltaromaticum_S44_bc39__testmultiplegenomes.RAST.CDS.827 or Carnobacterium_maltaromaticum_S44_bc39__testmultiplegenomes.RAST.CDS.1683 or Carnobacterium_maltaromaticum_S44_bc39__testmultiplegenomes.RAST.CDS.1685 or Carnobacterium_maltaromaticum_S44_bc39__testmultiplegenomes.RAST.CDS.2811 or Carnobacterium_maltaromaticum_S44_bc39__testmultiplegenomes.RAST.CDS.828 or Carnobacterium_maltaromaticum_S44_bc39__testmultiplegenomes.RAST.CDS.4151 or Carnobacterium_maltaromaticum_S44_bc39__testmultiplegenomes.RAST.CDS.4150 or Carnobacterium_maltaromaticum_S44_bc39__testmultiplegenomes.RAST.CDS.847 or Carnobacterium_maltaromaticum_S44_bc39__testmultiplegenomes.RAST.CDS.2812 or Carnobacterium_maltaromaticum_S44_bc39__testmultiplegenomes.RAST.CDS.1684 or Carnobacterium_maltaromaticum_S44_bc39__testmultiplegenomes.RAST.CDS.3693

113. formate transport in via proton symport
   Formate [extracellular_0] + H+ [extracellular_0] <=> Formate [cytosol_0] + H+ [cytosol_0]
   Genes: Carnobacterium_maltaromaticum_S44_bc39__testmultiplegenomes.RAST.CDS.3374

114. TRANS-RXN-213.ce
   Formate [cytosol_0] + Oxalate [extracellular_0] <=> Formate [extracellular_0] + Oxalate [cytosol_0]
   Genes: Carnobacterium_maltaromaticum_S44_bc39__testmultiplegenomes.RAST.CDS.1046

115. Na plus glutamate symport
   L-Glutamate [extracellular_0] + Na+ [extracellular_0] <=> L-Glutamate [cytosol_0] + Na+ [cytosol_0]
   Genes: Carnobacterium_maltaromaticum_S44_bc39__testmultiplegenomes.RAST.CDS.1040 or Carnobacterium_maltaromaticum_S44_bc39__testmultiplegenomes.RAST.CDS.1041 or Carnobacterium_maltaromaticum_S44_bc39__testmultiplegenomes.RAST.CDS.1039 or Carnobacterium_maltaromaticum_S44_bc39__testmultiplegenomes.RAST.CDS.1274

116. 4-aminobutyrate/glutamate antiport (periplasm)
   L-Glutamate [extracellular_0] + GABA [cytosol_0] <=> L-Glutamate [cytosol_0] + GABA [extracellular_0]
   Genes: Carnobacterium_maltaromaticum_S44_bc39__testmultiplegenomes.RAST.CDS.4237 or Carnobacterium_maltaromaticum_S44_bc39__testmultiplegenomes.RAST.CDS.439 or Carnobacterium_maltaromaticum_S44_bc39__testmultiplegenomes.RAST.CDS.440

117. GLUt2
   L-Glutamate [cytosol_0] + H+ [cytosol_0] => H+ [extracellular_0] + L-Glutamate [extracellular_0]
   Genes: unknown gene

118. spermidine transport via ABC system, EC 3.6.3.31
   H2O [cytosol_0] + ATP [cytosol_0] + Spermidine [extracellular_0] => ADP [cytosol_0] + Phosphate [cytosol_0] + H+ [cytosol_0] + Spermidine [cytosol_0]
   Genes: (Carnobacterium_maltaromaticum_S44_bc39__testmultiplegenomes.RAST.CDS.490 or Carnobacterium_maltaromaticum_S44_bc39__testmultiplegenomes.RAST.CDS.4093 or Carnobacterium_maltaromaticum_S44_bc39__testmultiplegenomes.RAST.CDS.4092) or (Carnobacterium_maltaromaticum_S44_bc39__testmultiplegenomes.RAST.CDS.4090 or Carnobacterium_maltaromaticum_S44_bc39__testmultiplegenomes.RAST.CDS.492 or Carnobacterium_maltaromaticum_S44_bc39__testmultiplegenomes.RAST.CDS.491 or Carnobacterium_maltaromaticum_S44_bc39__testmultiplegenomes.RAST.CDS.4089) or (Carnobacterium_maltaromaticum_S44_bc39__testmultiplegenomes.RAST.CDS.488 or Carnobacterium_maltaromaticum_S44_bc39__testmultiplegenomes.RAST.CDS.4091) or (Carnobacterium_maltaromaticum_S44_bc39__testmultiplegenomes.RAST.CDS.489 or Carnobacterium_maltaromaticum_S44_bc39__testmultiplegenomes.RAST.CDS.4094)

119. spermidine transport in via proton antiport
   Spermidine [cytosol_0] + H+ [extracellular_0] <=> Spermidine [extracellular_0] + H+ [cytosol_0]
   Genes: unknown gene

120. Mg2 plus importing ATPase, EC 3.6.3.2, 7.2.2.m
   H2O [cytosol_0] + ATP [cytosol_0] + Mg [extracellular_0] => ADP [cytosol_0] + Phosphate [cytosol_0] + H+ [cytosol_0] + Mg [cytosol_0]
   Genes: unknown gene

121. magnesium transport in/out via permease (no H+), EC 1.A.35.-.-
   Mg [cytosol_0] <=> Mg [extracellular_0]
   Genes: Carnobacterium_maltaromaticum_S44_bc39__testmultiplegenomes.RAST.CDS.2497 or Carnobacterium_maltaromaticum_S44_bc39__testmultiplegenomes.RAST.CDS.134 or Carnobacterium_maltaromaticum_S44_bc39__testmultiplegenomes.RAST.CDS.2498 or Carnobacterium_maltaromaticum_S44_bc39__testmultiplegenomes.RAST.CDS.3936